One subsystem of SGB_006 (petemeng/metagenomics-best-practices), a genome-scale metabolic model of an organism or community that the file does not name: 4 reactions and 5 genes.

1. pyruvate:NAD+ 2-oxidoreductase (CoA-acetylating), EC 1.2.1.104
   Pyruvate + NAD + CoA → CO2 + NADH + Acetyl-CoA  (cytosol)
   Genes: SGB_006__k141_31667_2 and SGB_006__k141_52449_2
   KEGG R00209; MetaNetX MNXR102425

2. acetyl-CoA:phosphate acetyltransferase, EC 2.3.1.8
   Phosphate + Acetyl-CoA ⇌ CoA + Acetylphosphate  (cytosol)
   Genes: SGB_006__k141_15691_2
   KEGG R00230; MetaNetX MNXR103319

3. ATP:acetate phosphotransferase, EC 2.7.2.1
   ATP + Acetate ⇌ ADP + Acetylphosphate  (cytosol)
   Genes: SGB_006__k141_15691_3 or SGB_006__k141_47639_2
   KEGG R00315; MetaNetX MNXR95269

4. ATP:propanoate phosphotransferase, EC 2.7.2.15, 2.7.2.1
   ATP + Propionate ⇌ ADP + Propionyl phosphate  (cytosol)
   Genes: SGB_006__k141_15691_3 or SGB_006__k141_47639_2
   KEGG R01353; MetaNetX MNXR106946

Subsystem: pyruvate fermentation to acetate II